Threonine and Homoserine Biosynthesis in Legionella pneumophila subsp. pneumophila str. Philadelphia 1
Subsystem of Legionella_pneumophila_subsp._pneumophila_str._Philadelphia_1_SEED_model (yw595/SEED), a genome-scale metabolic model of Legionella pneumophila subsp. pneumophila str. Philadelphia 1. It holds 3 reactions and 3 genes.

1. ATP:L-aspartate 4-phosphotransferase (rxn00337), EC 2.7.2.4
   ATP + L-Aspartate + H+ ⇌ ADP + 4-Phospho-L-aspartate  (cytosol)
   Genes: peg.646

2. L-Aspartate-4-semialdehyde:NADP+ oxidoreductase (phosphorylating) (rxn01643), EC 1.2.1.11
   NADPH + 4-Phospho-L-aspartate → NADP + Phosphate + L-Aspartate4-semialdehyde  (cytosol)
   Genes: peg.1163

3. O-Phospho-L-homoserine phospho-lyase (adding water) (rxn01069), EC 4.2.99.2
   H2O + O-Phospho-L-homoserine → Phosphate + H+ + L-Threonine  (cytosol)
   Genes: peg.467

Genes: peg.646, peg.1163, peg.467